# RNA degradation - Endosymbiont of Sipalinus gigas
KEGG pathway eof03018
Organism: Endosymbiont of Sipalinus gigas (Prokaryotes > Bacteria > other Gammaproteobacteria > Nardonella)
The steps and any description are KEGG's general ones. This genome's genes are matched to them by orthology.
Only part of this genome's gene assignments is listed here.
Class: Genetic Information Processing > Folding, sorting and degradation

Genes
pnp (NARSGI1_02540): polyribonucleotide nucleotidyltransferase [K00962; EC 2.7.7.8]
rho (NARSGI1_00400): transcription termination factor Rho [K03628]
dnaK (NARSGI1_01360): molecular chaperone DnaK [K04043]
groL (NARSGI1_00270): chaperonin GroEL [K04077; EC 5.6.1.7]
deaD (NARSGI1_02550): ATP-dependent RNA helicase DeaD [K05592; EC 5.6.2.7]
rne (NARSGI1_01830): ribonuclease E [K08300; EC 3.1.26.12]
